# Pantothenate and CoA biosynthesis - Enterobacter sp. SGAir0187
KEGG pathway lni00770
Organism: Enterobacter sp. SGAir0187 (Prokaryotes > Bacteria > Enterobacteria > Enterobacter)
Derived from the reference map by orthology, which does not show that the pathway is active here.
Class: Metabolism > Metabolism of cofactors and vitamins

Pantothenate biosynthesis, valine/L-aspartate => pantothenate (module M00119, complete in this genome)
Step 1: L-Valine <=> 3-Methyl-2-oxobutanoic acid. L-Valine + 2-Oxoglutarate <=> 3-Methyl-2-oxobutanoic acid + L-Glutamate (R01214, EC 2.6.1.42). Catalysed by branched-chain amino acid aminotransferase: ilvE (CWR52_13350).
Step 2: 3-Methyl-2-oxobutanoic acid => 2-Dehydropantoate. 5,10-Methylenetetrahydrofolate + 3-Methyl-2-oxobutanoic acid + H2O <=> Tetrahydrofolate + 2-Dehydropantoate (R01226, EC 2.1.2.11). Catalysed by 3-methyl-2-oxobutanoate hydroxymethyltransferase: panB (CWR52_08285).
Step 3: 2-Dehydropantoate <=> (R)-Pantoate. (R)-Pantoate + NADP+ <=> 2-Dehydropantoate + NADPH + H+ (R02472, EC 1.1.1.169). Catalysed by 2-dehydropantoate 2-reductase: CWR52_06660, CWR52_07310.
Step 4: New starting compound: L-Aspartate => beta-Alanine. L-Aspartate <=> beta-Alanine + CO2 (R00489, EC 4.1.1.11). Catalysed by aspartate 1-decarboxylase: panD (CWR52_08295).
Step 5: (R)-Pantoate + beta-Alanine => Pantothenate. ATP + (R)-Pantoate + beta-Alanine <=> AMP + Diphosphate + Pantothenate (R02473, EC 6.3.2.1). Catalysed by pantoate--beta-alanine ligase: CWR52_08290.

Coenzyme A biosynthesis, pantothenate => CoA (module M00120, complete in this genome)
Step 1: Pantothenate => D-4'-Phosphopantothenate. ATP + Pantothenate <=> ADP + D-4'-Phosphopantothenate (R03018, EC 2.7.1.33). Catalysed by type I pantothenate kinase: CWR52_11535.
Step 2: D-4'-Phosphopantothenate => (R)-4'-Phosphopantothenoyl-L-cysteine. CTP + D-4'-Phosphopantothenate + L-Cysteine <=> CMP + Diphosphate + (R)-4'-Phosphopantothenoyl-L-cysteine (R04231, EC 6.3.2.5). Catalysed by phosphopantothenoylcysteine decarboxylase / phosphopantothenate---cysteine ligase: coaBC (CWR52_12045).
Step 3: (R)-4'-Phosphopantothenoyl-L-cysteine => Pantetheine 4'-phosphate. (R)-4'-Phosphopantothenoyl-L-cysteine <=> Pantetheine 4'-phosphate + CO2 (R03269, EC 4.1.1.36). Catalysed by phosphopantothenoylcysteine decarboxylase / phosphopantothenate---cysteine ligase: coaBC.
Step 4: Pantetheine 4'-phosphate <=> Dephospho-CoA. ATP + Pantetheine 4'-phosphate <=> Diphosphate + Dephospho-CoA (R03035, EC 2.7.7.3). Catalysed by pantetheine-phosphate adenylyltransferase: CWR52_12020.
Step 5: Dephospho-CoA => CoA. ATP + Dephospho-CoA <=> ADP + CoA (R00130, EC 2.7.1.24). Catalysed by dephospho-CoA kinase: CWR52_08505.

Further reactions
- 3-Aminopropanal => beta-Alanine. 3-Aminopropanal + NAD+ + H2O <=> beta-Alanine + NADH + H+ (R00904, EC 1.2.1.3). Catalysed by aldehyde dehydrogenase (NAD+): CWR52_09385.
- Pantetheine 4'-phosphate <=> Dephospho-CoA. Dephospho-CoA + H2O <=> Pantetheine 4'-phosphate + AMP (R03036, EC 3.6.1.9). Catalysed by nucleoside triphosphate diphosphatase: CWR52_17150.
- CoA + Apo-[acyl-carrier protein] => Acyl-carrier protein + Adenosine 3',5'-bisphosphate. CoA + Apo-[acyl-carrier protein] <=> Adenosine 3',5'-bisphosphate + Acyl-carrier protein (R01625, EC 2.7.8.7, 2.7.8.-). Catalysed by holo-[acyl-carrier protein] synthase: CWR52_18240; enterobactin synthetase component D / holo-[acyl-carrier protein] synthase: entD (CWR52_06505), CWR52_10195; 4'-phosphopantetheinyl transferase: acpT (CWR52_14005).
- Acyl-carrier protein => Pantetheine 4'-phosphate + Apo-[acyl-carrier protein]. Acyl-carrier protein + H2O <=> Pantetheine 4'-phosphate + Apo-[acyl-carrier protein] (R01623, EC 3.1.4.14). Catalysed by acyl carrier protein phosphodiesterase: CWR52_07415.
- Pyruvate => (S)-2-Acetolactate. (S)-2-Acetolactate + CO2 <=> 2 Pyruvate (R00226, EC 2.2.1.6). Catalysed by acetolactate synthase I/II/III large subunit: alsS (CWR52_06590), CWR52_08625, CWR52_12335, CWR52_13340; acetolactate synthase I/III small subunit: ilvN (CWR52_08620), CWR52_12330; acetolactate synthase II small subunit: CWR52_13345.
- (S)-2-Acetolactate => (R)-2,3-Dihydroxy-3-methylbutanoate. (R)-2,3-Dihydroxy-3-methylbutanoate + NADP+ <=> (S)-2-Acetolactate + NADPH + H+ (R04439, EC 1.1.1.86). Catalysed by ketol-acid reductoisomerase: CWR52_13370.
- (R)-2,3-Dihydroxy-3-methylbutanoate => 3-Methyl-2-oxobutanoic acid. (R)-2,3-Dihydroxy-3-methylbutanoate <=> 3-Methyl-2-oxobutanoic acid + H2O (R04441, EC 4.2.1.9). Catalysed by dihydroxy-acid dehydratase: CWR52_13355.
- 3-Ureidopropionate => beta-Alanine. 3-Ureidopropionate + H2O <=> beta-Alanine + CO2 + Ammonia (R00905, EC 3.5.1.6). Catalysed by beta-ureidopropionase / N-carbamoyl-L-amino-acid hydrolase: CWR52_00570.
- Pantetheine => Pantetheine 4'-phosphate. ATP + Pantetheine <=> ADP + Pantetheine 4'-phosphate (R02971, EC 2.7.1.33). Catalysed by type I pantothenate kinase: CWR52_11535.
- N-((R)-Pantothenoyl)-L-cysteine => (R)-4'-Phosphopantothenoyl-L-cysteine. ATP + N-((R)-Pantothenoyl)-L-cysteine <=> ADP + (R)-4'-Phosphopantothenoyl-L-cysteine (R04391, EC 2.7.1.33). Catalysed by type I pantothenate kinase: CWR52_11535.

Modules complete in this genome
- Valine/isoleucine biosynthesis, pyruvate => valine / 2-oxobutanoate => isoleucine (M00019)
- Pantothenate biosynthesis, valine/L-aspartate => pantothenate (M00119)
- Coenzyme A biosynthesis, pantothenate => CoA (M00120)
